One subsystem of EcuniculiEC1 (maureencarey/paradigm), a genome-scale metabolic model of an organism or community that the file does not name: 10 reactions and 1 gene.
The model file names no subsystems; reactions are grouped by the subsystem or pathway that their identifiers have in BiGG, VMH, KEGG or MetaCyc, so a group may be only a fragment of its pathway.

1. Acetyl-CoA acyltransferase (hexadecanoyl-CoA), (r)
   3-Oxooctadecanoyl-CoA + CoA → Acetyl-CoA + Palmitoyl-CoA (n-C16:0CoA)  (cytosol)
   Genes: AEWD_060900-t26_1-p1
   Rhea 35281, 35280; MetaNetX MNXR95204

2. Acetyl-CoA C-acyltransferase (butanoyl-CoA) (r), EC 2.3.1.16, 2.3.1.9
   Acetyl-CoA + Butanoyl-CoA → 3-Oxohexanoyl-CoA + CoA  (cytosol)
   Genes: AEWD_060900-t26_1-p1
   Rhea 31113, 31112; KEGG R01177; MetaNetX MNXR95196

3. Acetyl-CoA C-acyltransferase (hexanoyl-CoA) (r), EC 2.3.1.9
   Acetyl-CoA + Hexanoyl-CoA (n-C6:0CoA) → 3-Oxooctanoyl-CoA + CoA  (cytosol)
   Genes: AEWD_060900-t26_1-p1
   MetaNetX MNXR95197

4. Acetyl-CoA C-acyltransferase (3-oxovaleryl-CoA)
   Acetyl-CoA + Propanoyl-CoA → 3-Ocopentanoyl-CoA + CoA  (cytosol)
   Genes: AEWD_060900-t26_1-p1
   MetaNetX MNXR105195

5. Acetyl-CoA C-acetyltransferase, EC 2.3.1.9
   2 Acetyl-CoA → Acetoacetyl-CoA + CoA  (cytosol)
   Genes: AEWD_060900-t26_1-p1
   Rhea 21038, 21037; KEGG R00238; MetaNetX MNXR95194

6. 3-ketoacyl-CoA thiolase, EC 2.3.1.9
   Acetoacetyl-CoA + CoA → 2 Acetyl-CoA  (cytosol)
   Genes: AEWD_060900-t26_1-p1
   Rhea 21038, 21037; KEGG R00238; MetaNetX MNXR95194

7. Acetyl-CoA C-acyltransferase (octanoyl-CoA) (r), EC 2.3.1.16, 2.3.1.9
   Acetyl-CoA + Octanoyl-CoA (n-C8:0CoA) → 3-Oxodecanoyl-CoA + CoA  (cytosol)
   Genes: AEWD_060900-t26_1-p1
   Rhea 31087, 31089; KEGG R03778; MetaNetX MNXR95198

8. Acetyl-CoA C-acyltransferase (decanoyl-CoA) (r), EC 2.3.1.9
   Acetyl-CoA + Decanoyl-CoA (n-C10:0CoA) → 3-Oxododecanoyl-CoA + CoA  (cytosol)
   Genes: AEWD_060900-t26_1-p1
   MetaNetX MNXR95199

9. Acetyl-CoA C-acyltransferase (dodecanoyl-CoA) (r), EC 2.3.1.16, 2.3.1.9
   Acetyl-CoA + Dodecanoyl-CoA (n-C12:0CoA) → 3-Oxotetradecanoyl-CoA + CoA  (cytosol)
   Genes: AEWD_060900-t26_1-p1
   Rhea 31093, 31091; KEGG R03858; MetaNetX MNXR95201

10. Acetyl-CoA C-acyltransferase (tetradecanoyl-CoA) (r), EC 2.3.1.16, 2.3.1.155, 2.3.1.9
   Acetyl-CoA + Tetradecanoyl-CoA (n-C14:0CoA) → 3-Oxohexadecanoyl-CoA + CoA  (cytosol)
   Genes: AEWD_060900-t26_1-p1
   Rhea 18164, 18161; KEGG R03991; MetaNetX MNXR95203

Subsystem: Membrane Lipid Metabolism